One subsystem of blankName (saracardoso/Metabolic_Models), a genome-scale metabolic model of Homo sapiens: 63 reactions and 50 genes.

- ATP + glycerate => 3-phospho-D-glycerate + ADP + H+ in the cytosol. MAR00457 (EC 2.7.1.31), encoded by GLYCTK. PMID 16753811, 216417, 2537226, 6252205. Closed in the default model.
- 3-phospho-D-glycerate + NAD+ <=> 3-phosphonooxypyruvate + H+ + NADH in the cytosol. MAR03839 (EC 1.1.1.95), encoded by PHGDH or UBAC2. PMID 14645240.
- 3-phosphonooxypyruvate + glutamate <=> 3-phosphoserine + AKG in the cytosol. MAR03841 (EC 2.6.1.52), encoded by PSAT1. PMID 12633500, 6089514.
- 3-phosphoserine + H2O => Pi + serine in the cytosol. MAR03843 (EC 3.1.3.3), encoded by VPS29 or PSPH. PMID 4307821.
- serine + THF => 5,10-methylene-THF + glycine + H2O in the cytosol. MAR03845 (EC 2.1.2.1), encoded by SHMT1. PMID 10762066, 6821365, 8505317. Closed in the default model.
- glycine + SAM => H+ + SAH + sarcosine in the cytosol. MAR03901 (EC 2.1.1.20), encoded by GNMT. PMID 9597750. Closed in the default model.
- formaldehyde + H+ + NADPH + sarcosine <=> dimethylglycine + H2O + NADP+ in the cytosol. MAR04700 (EC 1.5.8.4), encoded by PDPR or DMGDH.
- arginine + glycine => guanidinoacetate + ornithine in the cytosol. MAR04582 (EC 2.1.4.1), encoded by GATM. PMID 15465786, 9148748. Closed in the default model.
- glycine + hexanoyl-CoA => CoA + H+ + Hexanoyl-Glycine in the cytosol. Formation of Hexanoyl-Glycine (EC 2.3.1.13), encoded by GLYAT. PMID 500826, 8283379, 22133302, 8725270. Closed in the default model.
- glycine + Suberyl Coenzyme A => CoA + H+ + Suberyl-Glycine in the cytosol. Formation of Suberyl-Glycine (EC 2.3.1.13), encoded by GLYAT. PMID 2775902, 947635. Closed in the default model.
- serine => H+ + NH3 + pyruvate in the cytosol. MAR03883 (EC 4.3.1.17, 4.3.1.19), encoded by SDS or SDSL or SRR. PMID 4433562. Closed in the default model.
- pyruvate + serine => alanine + hydroxypyruvate in the cytosol. MAR04198 (EC 2.6.1.51), encoded by AGXT. PMID 10347152, 6469715.
- serine => dehydroalanine + H2O in the cytosol. MAR04200 (EC 4.3.1.17, 4.3.1.19), encoded by SDS or SDSL or SRR. PMID 4433562.
- dehydroalanine + H2O => H+ + NH3 + pyruvate in the cytosol. MAR03974 (EC 4.3.1.17, 4.3.1.19), encoded by SDS or SDSL or SRR. PMID 15618015, 4156834. Closed in the default model.
- ATP + glycerate => 3-phospho-D-glycerate + ADP + H+ in the mitochondria. MAR00460 (EC 2.7.1.31), encoded by GLYCTK. PMID 16753811, 216417, 2537226, 6252205. Closed in the default model.
- CoA + H+ + isobutyrylglycine => glycine + isobutyryl-CoA in the mitochondria. MAR03750 (EC 2.3.1.13), encoded by GLYAT or GLYATL2 or GLYATL1. PMID 3707752. Closed in the default model.
- CoA + H+ + isovalerylglycine <=> glycine + isovaleryl-CoA in the mitochondria. MAR03771 (EC 2.3.1.13), encoded by GLYAT or GLYATL2 or GLYATL1. PMID 3707752.
- 2-methylbutyryl-CoA + glycine => 2-methylbutyrylglycine + CoA + H+ in the mitochondria. MAR03782 (EC 2.3.1.13), encoded by GLYAT or GLYATL2 or GLYATL1. PMID 3707752. Closed in the default model.
- CoA + L-2-amino-3-oxobutanoic acid <=> acetyl-CoA + glycine in the mitochondria. MAR03847 (EC 2.3.1.29), encoded by GCAT.
- acetyl-CoA + glycine => CoA + H+ + Acetyl-Glycine in the mitochondria. Acetylation of Glycine, no gene assigned. PMID 24816252.
- acetyl-CoA + threonine => CoA + H+ + Acetyl-Threonine in the mitochondria. Acetylation of Threonine, no gene assigned. PMID 24816252. Closed in the default model.
- acetyl-CoA + homoserine => CoA + H+ + Acetylhomoserine in the mitochondria. Acetylation of Homoserine, no gene assigned. PMID 24816252. Closed in the default model.
- 2-amino-3-oxoadipate + CoA <=> glycine + succinyl-CoA in the mitochondria. MAR03939 (EC 2.3.1.37), encoded by ALAS1 or ALAS2 or CPNE7. PMID 7592562.
- glycine + H+ + succinyl-CoA => 5-aminolevulinate + CO2 + CoA in the mitochondria. MAR04742 (EC 2.3.1.37), encoded by ALAS1 or ALAS2 or CPNE7. PMID 7592562.
- 5,10-methylene-THF + glycine + H2O => serine + THF in the mitochondria. MAR04792 (EC 2.1.2.1), encoded by SHMT2. PMID 10762066, 6821365, 8505317. Closed in the default model.
- S-aminomethyldihydrolipoamide + THF => 5,10-methylene-THF + dihydrolipoamide + H+ + NH3 in the mitochondria. MAR08434 (EC 1.8.1.4, 2.1.2.10), encoded by DLD and GCSH and AMT and GLDC.
- H+ + lipoamide + NADH <=> dihydrolipoamide + NAD+ in the mitochondria. MAR06409 (EC 1.8.1.4, 2.1.2.10), encoded by DLD and GCSH and AMT and GLDC. PMID 2643922.
- S-aminomethyldihydrolipoylprotein + THF => 5,10-methylene-THF + dihydrolipoylprotein + H+ + NH3 in the mitochondria. MAR08436 (EC 1.8.1.4, 2.1.2.10), encoded by DLD and GCSH and AMT and GLDC.
- H+ + lipoylprotein + NADH <=> dihydrolipoylprotein + NAD+ in the mitochondria. MAR08437 (EC 1.8.1.4, 2.1.2.10), encoded by DLD and GCSH and AMT and GLDC.
- glycine + H+ + lipoamide => CO2 + S-aminomethyldihydrolipoamide in the mitochondria. MAR08433 (EC 1.8.1.4, 2.1.2.10), encoded by DLD and GCSH and AMT and GLDC.
- glycine + H+ + lipoylprotein => CO2 + S-aminomethyldihydrolipoylprotein in the mitochondria. MAR08435 (EC 1.4.4.2), encoded by DLD and GCSH and AMT and GLDC.
- glycine + propanoyl-CoA => CoA + H+ + Propionyl-Glycine in the mitochondria. Formation of Propionyl-Glycine (EC 2.3.1.13), encoded by GLYAT. Closed in the default model.
- glycine + tiglyl-CoA => CoA + H+ + Tiglyl Glycine in the mitochondria. Formation of Tiglylglycine (EC 2.3.1.13), encoded by GLYAT. Closed in the default model.
- 3-methylcrotonyl-CoA + FADH2 <=> FAD + isovaleryl-CoA in the mitochondria. MAR03770 (EC 1.3.8.5), encoded by ACADSB.
- FADH2 + methacrylyl-CoA <=> FAD + isobutyryl-CoA in the mitochondria. MAR03752 (EC 1.3.8.5), encoded by ACADSB.
- 3-methylcrotonoylglycine + CoA + H+ => 3-methylcrotonyl-CoA + glycine in the mitochondria. MAR03772 (EC 2.3.1.13), encoded by GLYAT or GLYATL2 or GLYATL1. PMID 657530, 11406611. Closed in the default model.
- 2-methylbutyryl-CoA + FAD <=> FADH2 + tiglyl-CoA in the mitochondria. MAR03784 (EC 1.3.8.5), encoded by ACADSB.
- H2O + O2 + sarcosine => formaldehyde + glycine + H2O2 in the peroxisome. MAR03849 (EC 1.5.3.1, 1.5.99.1), encoded by SARDH or PIPOX. Closed in the default model.
- glycine + H2O + O2 => glyoxalate + H+ + H2O2 + NH3 in the peroxisome. MAR04789 (EC 1.4.3.3), encoded by DAO. Closed in the default model.
- alanine + glyoxalate => glycine + pyruvate in the peroxisome. MAR04791 (EC 2.6.1.44), encoded by AGXT. Closed in the default model.
- pyruvate + serine => alanine + hydroxypyruvate in the peroxisome. MAR04467 (EC 2.6.1.51), encoded by AGXT. Closed in the default model.
- aminoacetone + H2O + O2 => H+ + H2O2 + methylglyoxal + NH3 in the cytosol. MAR03852 (EC 1.4.3.21), encoded by AOC3. Closed in the default model.
- H+ + methylglyoxal + NADH => D-lactaldehyde + NAD+ in the cytosol. MAR03856 (EC 1.1.1.79, 1.1.1.81), encoded by GRHPR.
- H+ + L-2-amino-3-oxobutanoic acid => aminoacetone + CO2 in the mitochondria. MAR03860, no gene assigned.
- H2O + N-acetyl-L-alanine => acetate + alanine in the cytosol. MAR04199 (EC 3.5.1.14), encoded by ABHD14A-ACY1 or ACY1. PMID 9518469. Closed in the default model.
- ATP + creatine <=> ADP + creatine-phosphate + H+ in the cytosol. MAR04584 (EC 2.7.3.2), encoded by CKM or CKMT2 or CKB or CKMT1A or CKMT1B.
- choline + NAD+ => betaine_aldehyde + H+ + NADH in the cytosol. MAR04696 (EC 1.1.99.1), encoded by CHDH.
- betaine_aldehyde + H2O + NAD+ => betaine + 2 H+ + NADH in the cytosol. MAR04697 (EC 1.2.1.8), encoded by ALDH7A1. PMID 10505788, 7646513.
- betaine + homocysteine => dimethylglycine + methionine in the cytosol. MAR04699 (EC 2.1.1.5), encoded by BHMT2 or BHMT. Closed in the default model.
- betaine_aldehyde + H2O + NADP+ => betaine + 2 H+ + NADPH in the cytosol. MAR04698 (EC 1.2.1.8), encoded by ALDH7A1. PMID 10505788, 7646513. Closed in the default model.
- alanine + glyoxalate => glycine + pyruvate in the mitochondria. MAR04788 (EC 2.6.1.44), encoded by AGXT2 or AGXT.
- dimethylglycine + FAD + H2O => FADH2 + formaldehyde + sarcosine in the mitochondria. MAR08439 (EC 1.5.8.4), encoded by DMGDH. Closed in the default model.
- choline + FAD => betaine_aldehyde + FADH2 in the mitochondria. MAR08441 (EC 1.1.99.1), encoded by CHDH. Closed in the default model.
- betaine_aldehyde + H2O + NAD+ => betaine + 2 H+ + NADH in the mitochondria. MAR08440 (EC 1.2.1.8), encoded by ALDH7A1. Closed in the default model.
- ATP + homoserine => ADP + H+ + O-phospho-L-homoserine in the cytosol. MAR09718 (EC 2.7.1.39), no gene assigned.
- H2O + O-phospho-L-homoserine => Pi + threonine in the cytosol. MAR09486 (EC 4.2.3.1), encoded by THNSL1.
- threonine => acetaldehyde + glycine in the cytosol. MAR04284, no gene assigned. Closed in the default model.
- threonine => 2-oxobutyrate + H+ + NH3 in the cytosol. MAR04348 (EC 4.3.1.19), encoded by SDS or SDSL. Closed in the default model.
- 2-oxobutyrate + CoA + NAD+ => CO2 + NADH + propanoyl-CoA in the cytosol. MAR08442 (EC 1.2.7.2), no gene assigned. Closed in the default model.
- 6 ATP + 6 glutamate + THF => 6 ADP + 6 H+ + 6 Pi + THF-hexaglutamate in the cytosol. MAR05392 (EC 6.3.2.17), encoded by FPGS. PMID 16859665, 2645826, 2695555, 7027025, 7142207.
- 6 H2O + THF-hexaglutamate => 6 glutamate + THF in the cytosol. MAR05393 (EC 3.4.19.9), encoded by GGH. PMID 12909365, 16859665.
- glyoxalate + H+ + NADPH <=> glycolate + NADP+ in the cytosol. MAR07702 (EC 1.1.1.79, 1.1.1.81), encoded by GRHPR.
- glycolate + O2 => glyoxalate + H2O2 in the cytosol. MAR07703 (EC 1.1.3.15), encoded by HAO1 or HAO2.

Subsystem: Glycine, serine and threonine metabolism